Pyridoxine Metabolism in Saccharomyces cerevisiae S288C
Subsystem of Sc_iND750 (matthiaskoenig/cyfluxviz-toolbox), a genome-scale metabolic model of Saccharomyces cerevisiae S288C. It holds 9 reactions and 2 genes.

- L Glutamate + 2 Oxo 3 hydroxy 4 phosphobutanoate <-> 2 Oxoglutarate + O Phospho 4 hydroxy L threonine in the cytosol. O Phospho 4 hydroxy L threonine2 oxoglutarate aminotransferase (EC 2.6.1.52), encoded by SER1 [YOR184W].
- ATP + Pyridoxine -> ADP + H + Pyridoxine 5 phosphate in the cytosol. pyridoxine kinase (EC 2.7.1.35), no gene assigned.
- O2 + Pyridoxine 5 phosphate <-> Hydrogen peroxide + Pyridoxal 5 phosphate in the cytosol. pyridoxine 5 phosphate oxidase (EC 1.4.3.5), encoded by PDX3 [YBR035C].
- O2 + Pyridoxine <-> Hydrogen peroxide + Pyridoxal in the cytosol. pyridoxine oxidase (EC 1.4.3.5), encoded by PDX3 [YBR035C].
- ATP + Pyridoxal -> ADP + H + Pyridoxal 5 phosphate in the cytosol. pyridoxal kinase (EC 2.7.1.35), no gene assigned.
- 2 H2O + Ammonium + 0.5 O2 + Pyridoxal <-> 2 Hydrogen peroxide + Pyridoxamine in the cytosol. pyridoxal oxidase (EC 1.4.3.5), encoded by PDX3 [YBR035C].
- ATP + Pyridoxamine -> ADP + H + Pyridoxamine 5 phosphate in the cytosol. pyridoxamine kinase (EC 2.7.1.35), no gene assigned.
- H2O + Pyridoxamine 5 phosphate -> Phosphate + Pyridoxamine in the cytosol. hypothetical enyme (EC 3.1.3.74), no gene assigned.
- H2O + O2 + Pyridoxamine 5 phosphate -> Hydrogen peroxide + Ammonium + Pyridoxal 5 phosphate in the cytosol. pyridoxamine 5 phosphate oxidase (EC 1.4.3.5), encoded by PDX3 [YBR035C].

Genes: SER1, PDX3